Citrate cycle (TCA cycle) - Paenibacillus sp. 32O-W
KEGG pathway pow00020
Organism: Paenibacillus sp. 32O-W (Prokaryotes > Bacteria > Bacilli > Paenibacillus)
Genes are placed on KEGG's reference pathway by orthology. The organism may not use every step.
Class: Metabolism > Carbohydrate metabolism

Citrate cycle (TCA cycle, Krebs cycle) (module M00009, complete in this genome):
1. Acetyl-CoA + Oxaloacetate <=> Citrate. Citrate + CoA <=> Acetyl-CoA + H2O + Oxaloacetate (R00351, EC 2.3.3.5). Catalysed by 2-methylcitrate synthase: IJ21_14990.
2. Citrate <=> Isocitrate. Citrate <=> cis-Aconitate + H2O (R01325, EC 4.2.1.3). Catalysed by aconitate hydratase A / 2-methylisocitrate dehydratase: IJ21_46830. Then: Isocitrate <=> cis-Aconitate + H2O (R01900, EC 4.2.1.3). Catalysed by aconitate hydratase A / 2-methylisocitrate dehydratase: IJ21_46830. Alternatively: Citrate <=> Isocitrate (R01324, EC 4.2.1.3). Catalysed by aconitate hydratase A / 2-methylisocitrate dehydratase: IJ21_46830.
3. Isocitrate => 2-Oxoglutarate. Isocitrate + NADP+ <=> Oxalosuccinate + NADPH + H+ (R01899, EC 1.1.1.42). Catalysed by isocitrate dehydrogenase: IJ21_15000. Then: Oxalosuccinate <=> 2-Oxoglutarate + CO2 (R00268, EC 1.1.1.42). Catalysed by isocitrate dehydrogenase: IJ21_15000. Alternatively: Isocitrate + NADP+ <=> 2-Oxoglutarate + CO2 + NADPH + H+ (R00267, EC 1.1.1.42). Catalysed by isocitrate dehydrogenase: IJ21_15000.
4. 2-Oxoglutarate + Enzyme N6-(lipoyl)lysine => [Dihydrolipoyllysine-residue succinyltransferase] S-succinyldihydrolipoyllysine. 2-Oxoglutarate + Thiamin diphosphate <=> 3-Carboxy-1-hydroxypropyl-ThPP + CO2 (R00621, EC 1.2.4.2). Catalysed by 2-oxoglutarate dehydrogenase E1 component: IJ21_29580. Then: 3-Carboxy-1-hydroxypropyl-ThPP + Enzyme N6-(lipoyl)lysine <=> [Dihydrolipoyllysine-residue succinyltransferase] S-succinyldihydrolipoyllysine + Thiamin diphosphate (R03316, EC 1.2.4.2). Catalysed by 2-oxoglutarate dehydrogenase E1 component: IJ21_29580. Alternatively: 2-Oxoglutarate + Enzyme N6-(lipoyl)lysine <=> [Dihydrolipoyllysine-residue succinyltransferase] S-succinyldihydrolipoyllysine + CO2 (R01700, EC 1.2.4.2). Catalysed by 2-oxoglutarate dehydrogenase E1 component: IJ21_29580.
5. [Dihydrolipoyllysine-residue succinyltransferase] S-succinyldihydrolipoyllysine <=> Succinyl-CoA + Enzyme N6-(dihydrolipoyl)lysine. Succinyl-CoA + Enzyme N6-(dihydrolipoyl)lysine <=> CoA + [Dihydrolipoyllysine-residue succinyltransferase] S-succinyldihydrolipoyllysine (R02570, EC 2.3.1.61). Catalysed by 2-oxoglutarate dehydrogenase E2 component (dihydrolipoamide succinyltransferase): IJ21_29570.
6. Enzyme N6-(dihydrolipoyl)lysine <=> Enzyme N6-(lipoyl)lysine. Enzyme N6-(dihydrolipoyl)lysine + NAD+ <=> Enzyme N6-(lipoyl)lysine + NADH + H+ (R07618, EC 1.8.1.4). Catalysed by dihydrolipoyl dehydrogenase: IJ21_25810, IJ21_29910.
- Alternative to steps 4-5: 2-Oxoglutarate <=> Succinyl-CoA. 2 Reduced ferredoxin + Succinyl-CoA + CO2 + 2 H+ <=> 2 Oxidized ferredoxin + 2-Oxoglutarate + CoA (R01197, EC 1.2.7.11, 1.2.7.3). Catalysed by 2-oxoglutarate/2-oxoacid ferredoxin oxidoreductase subunit alpha: IJ21_22320; 2-oxoglutarate/2-oxoacid ferredoxin oxidoreductase subunit beta: IJ21_22330.
7. Succinyl-CoA <=> Succinate. ATP + Succinate + CoA <=> ADP + Orthophosphate + Succinyl-CoA (R00405, EC 6.2.1.5). Catalysed by succinyl-CoA synthetase alpha subunit: IJ21_21380; succinyl-CoA synthetase beta subunit: IJ21_21370.
8. Succinate <=> Fumarate. Quinone + Succinate <=> Hydroquinone + Fumarate (R02164, EC 1.3.5.1). Catalysed by succinate dehydrogenase flavoprotein subunit: IJ21_13880; succinate dehydrogenase iron-sulfur subunit: IJ21_13890; succinate dehydrogenase cytochrome b subunit: IJ21_13870.
9. Fumarate <=> (S)-Malate. (S)-Malate <=> Fumarate + H2O (R01082, EC 4.2.1.2). Catalysed by fumarate hydratase, class I: IJ21_38430; fumarate hydratase, class II: IJ21_47100.
10. (S)-Malate => Oxaloacetate. (S)-Malate + NAD+ <=> Oxaloacetate + NADH + H+ (R00342, EC 1.1.1.37). Catalysed by malate dehydrogenase: IJ21_15010. Alternatively: (S)-Malate + Quinone <=> Oxaloacetate + Hydroquinone (R00361, EC 1.1.5.4). Catalysed by malate dehydrogenase (quinone): IJ21_04290.

Pyruvate oxidation, pyruvate => acetyl-CoA (module M00307, complete in this genome):
1. Pyruvate + Thiamin diphosphate => 2-(alpha-Hydroxyethyl)thiamine diphosphate. Pyruvate + Thiamin diphosphate <=> 2-(alpha-Hydroxyethyl)thiamine diphosphate + CO2 (R00014, EC 1.2.4.1). Catalysed by pyruvate dehydrogenase E1 component subunit alpha: IJ21_25780; pyruvate dehydrogenase E1 component subunit beta: IJ21_25790.
2. 2-(alpha-Hydroxyethyl)thiamine diphosphate + Enzyme N6-(lipoyl)lysine <=> [Dihydrolipoyllysine-residue acetyltransferase] S-acetyldihydrolipoyllysine + Thiamin diphosphate (R03270, EC 1.2.4.1). Catalysed by pyruvate dehydrogenase E1 component subunit alpha: IJ21_25780; pyruvate dehydrogenase E1 component subunit beta: IJ21_25790.
3. [Dihydrolipoyllysine-residue acetyltransferase] S-acetyldihydrolipoyllysine <=> Acetyl-CoA + Enzyme N6-(dihydrolipoyl)lysine. Acetyl-CoA + Enzyme N6-(dihydrolipoyl)lysine <=> CoA + [Dihydrolipoyllysine-residue acetyltransferase] S-acetyldihydrolipoyllysine (R02569, EC 2.3.1.12). Catalysed by pyruvate dehydrogenase E2 component (dihydrolipoyllysine-residue acetyltransferase): IJ21_25800.
- Alternative to steps 1-3: Pyruvate => Acetyl-CoA. Pyruvate + CoA + NAD+ <=> Acetyl-CoA + CO2 + NADH + H+ (R00209, EC 1.2.1.104). Catalysed by pyruvate dehydrogenase E1 component subunit alpha: IJ21_25780; pyruvate dehydrogenase E1 component subunit beta: IJ21_25790; dihydrolipoyl dehydrogenase: IJ21_25810, IJ21_29910; pyruvate dehydrogenase E2 component (dihydrolipoyllysine-residue acetyltransferase): IJ21_25800. Alternatively: 2 Reduced ferredoxin + Acetyl-CoA + CO2 + 2 H+ <=> 2 Oxidized ferredoxin + Pyruvate + CoA (R01196, EC 1.2.7.1, 1.2.7.11). Catalysed by pyruvate ferredoxin oxidoreductase alpha subunit: IJ21_26380; pyruvate ferredoxin oxidoreductase gamma subunit: IJ21_26370; 2-oxoglutarate/2-oxoacid ferredoxin oxidoreductase subunit alpha: IJ21_22320; 2-oxoglutarate/2-oxoacid ferredoxin oxidoreductase subunit beta: IJ21_22330.
4. Enzyme N6-(dihydrolipoyl)lysine <=> Enzyme N6-(lipoyl)lysine. Reaction R07618 (IJ21_25810, IJ21_29910), as in step 6 of module M00009.

Modules complete in this genome:
- Citrate cycle, first carbon oxidation, oxaloacetate => 2-oxoglutarate (M00010)
- Citrate cycle, second carbon oxidation, 2-oxoglutarate => oxaloacetate (M00011)
- Citrate cycle (TCA cycle, Krebs cycle) (M00009)
- Pyruvate oxidation, pyruvate => acetyl-CoA (M00307)
